Path2Models BMID000000141999: Glycolysis / Gluconeogenesis
Organism: Pseudomonas stutzeri (strain A1501)
43 reactions and 70 genes.
The model assigns no subsystems; reactions are grouped by the KEGG pathway of their KEGG reaction, so a group may be only a fragment of its pathway. Arrows are two-way because the pipeline did not curate directions.

1. D-fructose-1,6-bisphosphate D-glyceraldehyde-3-phosphate-lyase (glycerone-phosphate-forming), EC 4.1.2.13
   D-fructofuranose 1,6-bisphosphate(4-) <=> D-glyceraldehyde 3-phosphate + glycerone phosphate  (intracellular)
   Genes: PST_3916 or MetaCyc_GJER_3911_MONOMER
   KEGG R01068, R01070

2. D-glyceraldehyde-3-phosphate:NAD+ oxidoreductase (phosphorylating), EC 1.2.1.12, 1.2.1.13, 1.2.1.59
   H(+) + NADH(2-) + 3-phosphonato-D-glyceroyl phosphate(4-) <=> D-glyceraldehyde 3-phosphate + NAD(+) + phosphate  (intracellular)
   Genes: PST_0491 or PST_2100 or PST_2656 or MetaCyc_GJER_491_MONOMER or MetaCyc_GJER_3489_MONOMER or MetaCyc_GJER_2098_MONOMER or MetaCyc_GJER_2651_MONOMER
   KEGG R01061

3. D-glyceraldehyde-3-phosphate aldose-ketose-isomerase, EC 5.3.1.1
   glycerone phosphate <=> D-glyceraldehyde 3-phosphate  (intracellular)
   Genes: PST_3316 or MetaCyc_GJER_3311_MONOMER
   KEGG R01015

4. D-glyceraldehyde-3-phosphate:NADP+ oxidoreductase (phosphorylating), EC 1.2.1.13, 1.2.1.59
   H(+) + 3-phosphonato-D-glyceroyl phosphate(4-) + NADPH <=> NADP(+) + D-glyceraldehyde 3-phosphate + phosphate  (intracellular)
   Genes: PST_0491 or PST_2100 or PST_2656 or MetaCyc_GJER_491_MONOMER or MetaCyc_GJER_3489_MONOMER
   KEGG R01063

5. D-glyceraldehyde 3-phosphate:NADP+ oxidoreductase, EC 1.2.1.9
   H2O + NADP(+) + D-glyceraldehyde 3-phosphate <=> 2 H(+) + 3-phospho-D-glycerate + NADPH  (intracellular)
   Genes: MetaCyc_GJER_491_MONOMER or MetaCyc_GJER_3489_MONOMER
   KEGG R01058

6. 2-Phospho-D-glycerate 2,3-phosphomutase, EC 5.4.2.1, 5.4.2.4
   3-phospho-D-glycerate <=> 2-phospho-D-glycerate  (intracellular)
   Genes: PST_4080 or MetaCyc_GJER_2236_MONOMER or MetaCyc_GJER_4075_MONOMER
   KEGG R01518

7. 2-phospho-D-glycerate hydro-lyase (phosphoenolpyruvate-forming), EC 4.2.1.11
   H2O + phosphoenolpyruvate <=> 2-phospho-D-glycerate  (intracellular)
   Genes: PST_1557 or MetaCyc_GJER_1556_MONOMER
   KEGG R00658

8. ATP:3-phospho-D-glycerate 1-phosphotransferase, EC 2.7.2.3
   3-phosphonato-D-glyceroyl phosphate(4-) + ADP <=> 3-phospho-D-glycerate + ATP  (intracellular)
   Genes: PST_3918 or MetaCyc_GJER_3913_MONOMER
   KEGG R01512

9. Acetaldehyde:NADP+ oxidoreductase, EC 1.2.1.3, 1.2.1.4, 1.2.1.5
   H2O + NADP(+) + acetaldehyde <=> 2 H(+) + acetate + NADPH  (intracellular)
   Genes: PST_2071 or PST_3679
   KEGG R00711

10. Acetaldehyde:NAD+ oxidoreductase, EC 1.17.1.4, 1.2.1.18, 1.2.1.19, 1.2.1.21, 1.2.1.22, 1.2.1.24, 1.2.1.28, 1.2.1.3, 1.2.1.31, 1.2.1.32, 1.2.1.36, 1.2.1.39, 1.2.1.41, 1.2.1.46, 1.2.1.47, 1.2.1.48, 1.2.1.5, 1.2.1.69, 1.2.1.8, 1.5.1.12
   H2O + acetaldehyde + NAD(+) <=> 2 H(+) + NADH(2-) + acetate  (intracellular)
   Genes: PST_2071 or PST_3679 or MetaCyc_GJER_47_MONOMER or MetaCyc_GJER_2069_MONOMER or MetaCyc_GJER_3100_MONOMER or MetaCyc_GJER_3172_MONOMER or MetaCyc_GJER_3674_MONOMER or MetaCyc_GJER_3994_MONOMER
   KEGG R00710

11. Acetate:CoA ligase (AMP-forming), EC 6.2.1.1
   diphosphate(3-) + AMP + acetyl-CoA(4-) <=> CoA + acetate + ATP  (intracellular)
   Genes: PST_1723 or MetaCyc_GJER_1722_MONOMER
   KEGG R00235

12. Acetate:CoA ligase (ADP-forming), EC 6.2.1.13
   CoA + acetate + ATP <=> acetyl-CoA(4-) + ADP + phosphate  (intracellular)
   Genes: PST_1723
   KEGG R00229

13. acetyl-CoA:enzyme N6-(dihydrolipoyl)lysine S-acetyltransferase, EC 2.3.1.12
   dihydrolipoylprotein + acetyl-CoA(4-) <=> CoA + [Dihydrolipoyllysine-residue acetyltransferase] S-acetyldihydrolipoyllysine  (intracellular)
   Genes: PST_3853 or PST_1877 or PST_3852
   KEGG R02569

14. R03270, EC 1.2.4.1
   H(+) + [Dihydrolipoyllysine-residue acetyltransferase] S-acetyldihydrolipoyllysine + Thiamine diphosphate <=> 2-Hydroxyethyl-ThPP + Enzyme N6-(lipoyl)lysine  (intracellular)
   Genes: PST_3852 or PST_1877 or PST_3853
   KEGG R03270

15. pyruvate:thiamin diphosphate acetaldehydetransferase (decarboxylating), EC 1.2.4.1, 2.2.1.6, 4.1.1.1
   H(+) + H(+) + pyruvate + Thiamine diphosphate <=> CO(2) + 2-Hydroxyethyl-ThPP  (intracellular)
   Genes: PST_3852 or PST_3257 or PST_3258 or PST_1877 or PST_3853 or MetaCyc_GJER_3847_MONOMER
   KEGG R00014

16. ATP:oxaloacetate carboxy-lyase (transphosphorylating;phosphoenolpyruvate-forming), EC 4.1.1.49
   CO(2) + ADP + phosphoenolpyruvate <=> ATP + oxaloacetate  (intracellular)
   Genes: PST_0293 or PST_2745 or MetaCyc_GJER_293_MONOMER
   KEGG R00341

17. GTP:oxaloacetate carboxy-lyase (adding GTP;phosphoenolpyruvate-forming), EC 4.1.1.32
   H(+) + oxaloacetate + GTP <=> CO(2) + GDP(2-) + phosphoenolpyruvate  (intracellular)
   Genes: PST_0293 or PST_2745
   KEGG R00431

18. pyruvate:ferredoxin 2-oxidoreductase (CoA-acetylating), EC 1.2.7.-, 1.2.7.1
   H(+) + CO(2) + reduced ferredoxin + acetyl-CoA(4-) <=> CoA + oxidized ferredoxin + pyruvate  (intracellular)
   Genes: PST_1877 or PST_3852 or PST_3853
   KEGG R01196

19. ATP:pyruvate 2-O-phosphotransferase, EC 2.7.1.40
   pyruvate + ATP <=> H(+) + ADP + phosphoenolpyruvate  (intracellular)
   Genes: PST_1150 or PST_3118 or PST_3406 or PST_3035 or PST_2039 or MetaCyc_GJER_1150_MONOMER or MetaCyc_GJER_3112_MONOMER or MetaCyc_GJER_3401_MONOMER
   KEGG R00200

20. ITP:oxaloacetate carboxy-lyase (adding ITP; phosphoenolpyruvate-forming), EC 4.1.1.32, 4.1.1.49
   H(+) + CO(2) + phosphoenolpyruvate + IDP <=> ITP(3-) + oxaloacetate  (intracellular)
   Genes: PST_0293 or PST_2745
   KEGG R00726

21. (S)-Lactate:NAD+ oxidoreductase, EC 1.1.1.27
   H(+) + NADH(2-) + pyruvate <=> (S)-lactate + NAD(+)  (intracellular)
   KEGG R00703

22. ethanol:NAD+ oxidoreductase, EC 1.1.1.1, 1.1.1.6, 1.1.1.71, 1.1.1.78
   H(+) + NADH(2-) + acetaldehyde <=> ethanol + NAD(+)  (intracellular)
   Genes: PST_0312 or PST_1563 or PST_2239 or PST_4153 or PST_2265 or PST_2270 or MetaCyc_GJER_1562_MONOMER
   KEGG R00754

23. ethanol:cytochrome c oxidoreductase, EC 1.1.2.8
   2 H(+) + 2 ferrocytochrome c + acetaldehyde <=> 2 ferricytochrome c + ethanol  (intracellular)
   Genes: PST_2265 or PST_2270 or PST_0312 or PST_1563 or PST_2239 or PST_4153
   KEGG R05198

24. Ethanol:NADP+ oxidoreductase, EC 1.1.1.1, 1.1.1.184, 1.1.1.191, 1.1.1.2, 1.1.1.21, 1.1.1.215, 1.1.1.263, 1.1.1.265, 1.1.1.283, 1.1.1.71, 1.1.1.72, 1.1.1.79, 1.1.1.91
   H(+) + NADPH + acetaldehyde <=> ethanol + NADP(+)  (intracellular)
   Genes: PST_0312 or PST_1563 or PST_2239 or PST_2265 or PST_2270 or PST_4153
   KEGG R00746

25. ethanol:cytochrome c oxidoreductase, EC 1.1.2.7
   2 H(+) + 2 a reduced cytochrome cL + acetaldehyde <=> ethanol + 2 Cytochrome cL  (intracellular)
   Genes: PST_0312 or PST_1563 or PST_2239 or PST_2265 or PST_2270 or PST_4153
   KEGG R09127

26. enzyme N6-(dihydrolipoyl)lysine:NAD+ oxidoreductase, EC 1.8.1.4
   H(+) + NADH(2-) + Enzyme N6-(lipoyl)lysine <=> dihydrolipoylprotein + NAD(+)  (intracellular)
   Genes: PST_1877 or PST_1875 or PST_1876 or PST_3852 or PST_3853
   KEGG R07618

27. ATP:D-fructose-6-phosphate 1-phosphotransferase, EC 2.7.1.11
   H(+) + D-fructofuranose 1,6-bisphosphate(4-) + ADP <=> ATP + beta-D-fructofuranose 6-phosphate(2-)  (intracellular)
   Genes: PST_2404 or PST_0324 or MetaCyc_GJER_2400_MONOMER
   KEGG R00756, R04779

28. D-Fructose-1,6-bisphosphate 1-phosphohydrolase, EC 3.1.3.11
   H2O + D-fructofuranose 1,6-bisphosphate(4-) <=> beta-D-fructofuranose 6-phosphate(2-) + phosphate  (intracellular)
   Genes: PST_0324 or PST_2404 or MetaCyc_GJER_324_MONOMER
   KEGG R00762, R04780

29. alpha-D-Glucose 6-phosphate ketol-isomerase, EC 5.3.1.9
   beta-D-fructofuranose 6-phosphate(2-) <=> alpha-D-glucose 6-phosphate(2-)  (intracellular)
   Genes: PST_3299 or MetaCyc_GJER_3294_MONOMER
   KEGG R02740

30. alpha-D-Glucose 1-phosphate 1,6-phosphomutase, EC 5.4.2.10, 5.4.2.2, 5.4.2.5, 5.4.2.6, 5.4.2.8
   alpha-D-glucose 6-phosphate(2-) <=> alpha-D-glucose 1-phosphate(2-)  (intracellular)
   Genes: PST_0470 or PST_4152 or MetaCyc_GJER_4147_MONOMER
   KEGG R00959

31. alpha-D-Glucose 6-phosphate ketol-isomerase, EC 5.1.3.15, 5.3.1.9
   alpha-D-glucose 6-phosphate(2-) <=> beta-D-glucose 6-phosphate(2-)  (intracellular)
   Genes: PST_3299 or PST_4107
   KEGG R02739

32. D-glucose-6-phosphate aldose-ketose-isomerase, EC 5.3.1.9
   beta-D-fructofuranose 6-phosphate(2-) <=> beta-D-glucose 6-phosphate(2-)  (intracellular)
   Genes: PST_3299 or MetaCyc_GJER_3294_MONOMER
   KEGG R00771, R03321

33. ATP:beta-D-glucose 6-phosphotransferase, EC 2.7.1.1, 2.7.1.2
   H(+) + beta-D-glucose 6-phosphate(2-) + ADP <=> beta-D-glucose + ATP  (intracellular)
   Genes: PST_2443 or PST_3499 or MetaCyc_GJER_2439_MONOMER or MetaCyc_GJER_3494_MONOMER
   KEGG R01600

34. Polyphosphate:D-glucose 6-phosphotransferase, EC 2.7.1.63
   beta-D-glucose + an oligophosphate <=> an oligophosphate + beta-D-glucose 6-phosphate(2-)  (intracellular)
   Genes: PST_2443 or PST_3499
   KEGG R02187

35. Polyphosphate:D-glucose 6-phosphotransferase, EC 2.7.1.63
   an oligophosphate + alpha-D-glucose <=> an oligophosphate + alpha-D-glucose 6-phosphate(2-)  (intracellular)
   Genes: PST_2443 or PST_3499
   KEGG R02189

36. ATP:alpha-D-glucose 6-phosphotransferase, EC 2.7.1.1, 2.7.1.2
   H(+) + alpha-D-glucose 6-phosphate(2-) + ADP <=> ATP + alpha-D-glucose  (intracellular)
   Genes: PST_2443 or PST_3499
   KEGG R01786

37. alpha-D-Glucose 6-phosphate phosphohydrolase, EC 3.1.3.9
   H2O + alpha-D-glucose 6-phosphate(2-) <=> phosphate + alpha-D-glucose  (intracellular)
   Genes: PST_2443 or PST_3499
   KEGG R01788

38. ADP:D-glucose 6-phosphotransferase, EC 2.7.1.147
   H(+) + AMP + alpha-D-glucose 6-phosphate(2-) <=> ADP + alpha-D-glucose  (intracellular)
   Genes: PST_2443 or PST_3499
   KEGG R09085

39. D-glucose 1-epimerase, EC 5.1.3.3
   beta-D-glucose <=> alpha-D-glucose  (intracellular)
   Genes: MetaCyc_GJER_4102_MONOMER
   KEGG R01602

40. ADP:D-glucose 6-phosphotransferase, EC 2.7.1.147
   H(+) + AMP + beta-D-glucose 6-phosphate(2-) <=> beta-D-glucose + ADP  (intracellular)
   Genes: PST_2443 or PST_3499
   KEGG R09086

41. Salicin 6-phosphate glucohydrolase, EC 3.2.1.86
   H2O + salicin-6-phosphate <=> salicyl alcohol + beta-D-glucose 6-phosphate(2-)  (intracellular)
   Genes: MetaCyc_GJER_2884_MONOMER
   KEGG R05134

42. Arbutin 6-phosphate glucohydrolase, EC 3.2.1.86
   H2O + arbutin 6-phosphate <=> hydroquinone + beta-D-glucose 6-phosphate(2-)  (intracellular)
   Genes: MetaCyc_GJER_2884_MONOMER
   KEGG R05133

43. ADP:D-fructose-6-phosphate 1-phosphotransferase, EC 2.7.1.146
   H(+) + AMP + D-fructofuranose 1,6-bisphosphate(4-) <=> ADP + beta-D-fructofuranose 6-phosphate(2-)  (intracellular)
   Genes: PST_0324 or PST_2404
   KEGG R05805, R09084